One subsystem of 1778.48 (emmamglass/ProbioticsAndWomensHealth), a genome-scale metabolic model of Mycobacterium gordonae: 8 reactions and 26 genes.
The model file names no subsystems; reactions are grouped by the subsystem or pathway that their identifiers have in BiGG, VMH, KEGG or MetaCyc, so a group may be only a fragment of its pathway.
Gene identifiers with a prefix, such as mcht:MCHIJ_06410, appear to be sequence matches in KEGG and can belong to other species.

- 2,5-Diaminohexanoate + H2O + NAD <-> 2-Amino-5-oxohexanoate + NADH + NH3 + H+ in the cytosol. 2,5-Diaminohexanoate:NAD+ oxidoreductase (deaminating) (EC 1.4.1.12), encoded by mcht:MCHIJ_06410 or mfj:MFLOJ_52860 or mavi:RC58_17490 or mchi:AN480_25760 or mgi:Mflv_0926 or mfj:MFLOJ_38680 or mdu:MDUV_00200 or aja:AJAP_11345 or aeb:C6I20_03175 or mkn:MKAN_08225 or mav:MAV_4999 or mmi:MMAR_4582 or mmal:CKJ54_08385 or myo:OEM_16720 or mmm:W7S_08800 or mfj:MFLOJ_58450 or mli:MULP_03623 or mit:OCO_18780.
- H2O + NADP + 2,5-Diaminohexanoate <-> NADPH + NH3 + H+ + 2-Amino-5-oxohexanoate in the cytosol. 2,5-Diaminohexanoate:NADP+ oxidoreductase (deaminating) (EC 1.4.1.12), encoded by mcht:MCHIJ_06410 or mfj:MFLOJ_52860 or mavi:RC58_17490 or mchi:AN480_25760 or mgi:Mflv_0926 or mfj:MFLOJ_38680 or mdu:MDUV_00200 or aja:AJAP_11345 or aeb:C6I20_03175 or mkn:MKAN_08225 or mav:MAV_4999 or mmi:MMAR_4582 or mmal:CKJ54_08385 or myo:OEM_16720 or mmm:W7S_08800 or mfj:MFLOJ_58450 or mli:MULP_03623 or mit:OCO_18780.
- 5-Oxopentanoate + H2O + NAD <-> Glutarate + NADH + 2 H+ in the cytosol. glutarate-semialdehyde:NAD+ oxidoreductase (EC 1.2.1.20), encoded by mthn:4412656_03714 or mnv:MNVI_19830 or mce:MCAN_17421 or mia:OCU_48440.
- NADPH + O2 + L-Lysine -> H2O + NADP + N6-Hydroxy-L-lysine in the cytosol. L-lysine 6-monooxygenase (NADPH) (EC 1.14.13.59), encoded by kak:Kalk_08725.
- N6-Hydroxy-L-lysine + Acetyl-CoA -> N6-Acetyl-N6-hydroxylysine + CoA in the cytosol. Acetyl-CoA:N6-hydroxy-L-lysine 6-acetyltransferase (EC 2.3.1.102), encoded by mmm:W7S_14335.
- gamma-butyrobetaine + O2 + 2-Oxoglutarate -> D-Carnitine + CO2 + Succinate in the cytosol. 4-Trimethylammoniobutanoate,2-oxoglutarate:oxygen oxidoreductase (3-hydroxylating) (EC 1.14.11.1), encoded by mrm:A7982_09697.
- L-Pipecolate + NAD <-> delta1-Piperideine-2-carboxylate + NADH + H+ in the cytosol. L-Pipecolate:NAD+ 2-oxidoreductase (EC 1.5.1.1, 1.5.1.21), encoded by mabb:MASS_0271.
- NADP + L-Pipecolate <-> NADPH + H+ + delta1-Piperideine-2-carboxylate in the cytosol. L-Pipecolate:NADP+ 2-oxidoreductase (EC 1.5.1.1, 1.5.1.21), encoded by mabb:MASS_0271.

Genes: mcht:MCHIJ_06410, mfj:MFLOJ_52860, mavi:RC58_17490, mchi:AN480_25760, mgi:Mflv_0926, mfj:MFLOJ_38680, mdu:MDUV_00200, aja:AJAP_11345, aeb:C6I20_03175, mkn:MKAN_08225, mav:MAV_4999, mmi:MMAR_4582, mmal:CKJ54_08385, myo:OEM_16720, mmm:W7S_08800, mfj:MFLOJ_58450, mli:MULP_03623, mit:OCO_18780, mthn:4412656_03714, mnv:MNVI_19830, mce:MCAN_17421, mia:OCU_48440, mmm:W7S_14335, kak:Kalk_08725, mrm:A7982_09697, mabb:MASS_0271

Subsystem: Lysine degradation